AGORA2 Staphylococcus pasteuri SP1: Propanoate metabolism
Organism: Staphylococcus pasteuri SP1
9 reactions and 8 genes.

1. 2-Hydroxybutyrate:NAD+ Oxidoreductase (2HBO), EC 1.1.1.27
   2-Hydroxybutyrate + Nicotinamide adenine dinucleotide <-> 2-Oxobutanoate + proton + Nicotinamide adenine dinucleotide - reduced  (cytosol)
   Genes: g.208650.CDS.968
   Rhea 36374; KEGG R01000; MetaNetX MNXR94796

2. 2-Oxobutanoate formate lyase (OBTFL), EC 2.3.1.54
   2-Oxobutanoate + Coenzyme A -> Formate + Propanoyl-CoA  (cytosol)
   Genes: g.208650.CDS.1198
   MetaNetX MNXR3938

3. Phosphate acetyltransferase (PTA2), EC 2.3.1.8
   hydrogenphosphate + Propanoyl-CoA -> Coenzyme A + Propanoyl phosphate  (cytosol)
   Genes: g.208650.CDS.1815
   MetaNetX MNXR4501

4. Propionate kinase (PPAKr), EC 2.7.2.1
   ADP + Propanoyl phosphate <-> ATP + Propionate  (cytosol)
   Genes: g.208650.CDS.692
   MetaNetX MNXR4375

5. Acetate Coenzyme A Ligase (ADP-Forming) (ACCOAL), EC 6.2.1.13
   ATP + Coenzyme A + Propionate -> ADP + hydrogenphosphate + Propanoyl-CoA  (cytosol)
   Genes: unknown gene and g.208650.CDS.132
   MetaNetX MNXR95221

6. S 2 Methyl 3 oxopropanoyl CoA pyruvate carboxyltransferase (PYRCT)
   (S)-methylmalonyl-CoA(5-) + Pyruvate <-> Oxaloacetate + Propanoyl-CoA  (cytosol)
   Genes: g.208650.CDS.2285
   MetaNetX MNXR84576

7. Malonyl CoA pyruvate carboxytransferase (MALCOAPYRCT)
   Malonyl-CoA + Pyruvate <-> Acetyl-CoA + Oxaloacetate  (cytosol)
   Genes: g.208650.CDS.2285
   MetaNetX MNXR14578

8. (S)-Methylmalonyl-CoA hydrolase (MMCOAH)
   Water + (S)-methylmalonyl-CoA(5-) <-> Methylmalonate + Coenzyme A + proton  (cytosol)
   Genes: g.208650.CDS.800
   MetaNetX MNXR84987

9. 3-Oxopropanoate:NADP+ oxidoreductase (decarboxylating, CoA-acetylating) (MMSAD5)
   Coenzyme A + 3-oxopropanoate + Nicotinamide adenine dinucleotide phosphate <-> proton + Malonyl-CoA + Nicotinamide adenine dinucleotide phosphate - reduced  (cytosol)
   Genes: g.208650.CDS.1956
   MetaNetX MNXR8994

Genes: g.208650.CDS.968, g.208650.CDS.132, g.208650.CDS.2285, g.208650.CDS.800, g.208650.CDS.1956, g.208650.CDS.1198, g.208650.CDS.692, g.208650.CDS.1815